One subsystem of iCTH669 (maranasgroup/ctRBA), a genome-scale metabolic model of an organism or community that the file does not name: 5 reactions and 7 genes.
The model file names no subsystems; reactions are grouped by the subsystem or pathway that their identifiers have in BiGG, VMH, KEGG or MetaCyc, so a group may be only a fragment of its pathway.

reaction | equation | compartment | EC | gene rule | PMID
Isocitrate dehydrogenase (NADP) | Isocitrate_c + NADP_c → 2 Oxoglutarate c + CO2_c + NADPH_c | cytosol | 1.1.1.42 | GenBank_isocitrate_dehydrogenase,_NADP__dependent_Clo1313_1944 | -
Citrate synthase | Acetyl CoA c + H2O_c + Oxaloacetate_c → Citrate_c + CoA_c + H plus c | cytosol | 2.3.3.1, 2.3.3.3 | GenBank_Citrate_synthase_Clo1313_0578 or GenBank_pyruvate_carboxyltransferase_Clo1313_0708 | -
Aconitate hydratase | Citrate_c ⇌ Isocitrate_c | cytosol | 4.2.1.3 | GenBank_aconitate_hydratase_Clo1313_0709 | -
Malate dehydrogenase | H plus c + NADH_c + Oxaloacetate_c ⇌ L Malate c + NAD_c | cytosol | 1.1.1.37 | GenBank_malic_protein_NAD__binding_protein_Clo1313_1879 | -
Fumarase | L Malate c ⇌ Fumarate_c + H2O_c | cytosol | 4.2.1.2 | GenBank_hydro__lyase,_Fe__S_type,_tartrate/fumarate_subfamily,_alpha_subunit_Clo1313_0640 and GenBank_hydro__lyase,_Fe__S_type,_tartrate/fumarate_subfamily,_beta_subunit_Clo1313_0641 | -

Genes: GenBank_isocitrate_dehydrogenase,_NADP__dependent_Clo1313_1944, GenBank_Citrate_synthase_Clo1313_0578, GenBank_pyruvate_carboxyltransferase_Clo1313_0708, GenBank_hydro__lyase,_Fe__S_type,_tartrate/fumarate_subfamily,_alpha_subunit_Clo1313_0640, GenBank_hydro__lyase,_Fe__S_type,_tartrate/fumarate_subfamily,_beta_subunit_Clo1313_0641, GenBank_aconitate_hydratase_Clo1313_0709, GenBank_malic_protein_NAD__binding_protein_Clo1313_1879

Subsystem: Citric Acid Cycle